Phenylalanine, tyrosine and tryptophan biosynthesis in Lactobacillus reuteri (strain JCM 1112)
Subsystem of Path2Models BMID000000141335, a genome-scale metabolic model of Lactobacillus reuteri (strain JCM 1112). It holds 2 reactions and 2 genes.
The model assigns no subsystems; reactions are grouped by the KEGG pathway of their KEGG reaction, so a group may be only a fragment of its pathway. Arrows are two-way because the pipeline did not curate directions.

1. L-Phenylalanine:2-oxoglutarate aminotransferase, EC 2.6.1.1, 2.6.1.24, 2.6.1.42, 2.6.1.5, 2.6.1.57, 2.6.1.58, 2.6.1.60, 2.6.1.7, 2.6.1.9
   2-oxoglutarate + L-phenylalanine <=> keto-phenylpyruvate + L-glutamate  (intracellular)
   Genes: MetaCyc_GHNR_43_MONOMER or MetaCyc_GHNR_644_MONOMER

2. L-tyrosine:2-oxoglutarate aminotransferase, EC 2.6.1.1, 2.6.1.5, 2.6.1.57, 2.6.1.9
   2-oxoglutarate + L-tyrosine zwitterion <=> 3-(4-hydroxyphenyl)pyruvate + L-glutamate  (intracellular)

Genes: MetaCyc_GHNR_43_MONOMER, MetaCyc_GHNR_644_MONOMER